Salmonella_typhimurium_LT2_SEED_model (yw595/SEED): Macromolecule biosynthesis
Organism: Salmonella enterica subsp. enterica serovar Typhimurium str. LT2
3 reactions and 78 genes.

1. Protein biosynthesis
   → Protein biosynthesis  (cytosol)
   Genes: (peg.2933 and peg.3328 and peg.3329 and peg.522 and peg.3603 and peg.3604 and peg.965 and peg.3361 and peg.628 and peg.214 and peg.3100 and peg.4225 and peg.4227 and peg.4228 and peg.1403 and peg.234 and peg.3288 and peg.1841 and peg.3713 and peg.1152 and peg.929 and peg.239 and peg.3950 and peg.47 and peg.2080 and peg.3531 and peg.3532 and peg.1290 and peg.1292 and peg.1293 and peg.1294 and peg.1295 and peg.3992 and peg.3993 and peg.3994 and peg.2725 and peg.2436 and peg.2335 and peg.4303 and peg.3230 and peg.3231 and peg.3172 and peg.44 and peg.2582 and peg.1849 and peg.2585 and peg.3189 and peg.3190) or (peg.2933 and peg.3328 and peg.3329 and peg.522 and peg.3603 and peg.3604 and peg.965 and peg.4335 and peg.628 and peg.214 and peg.3100 and peg.4225 and peg.4227 and peg.4228 and peg.1403 and peg.234 and peg.3288 and peg.1841 and peg.3713 and peg.1152 and peg.929 and peg.239 and peg.3950 and peg.47 and peg.2080 and peg.3531 and peg.3532 and peg.1290 and peg.1292 and peg.1293 and peg.1294 and peg.1295 and peg.3992 and peg.3993 and peg.3994 and peg.2725 and peg.2436 and peg.2335 and peg.4303 and peg.3230 and peg.3231 and peg.3172 and peg.44 and peg.2582 and peg.1849 and peg.2585 and peg.3189 and peg.3190)

2. DNA replication
   → DNA replication  (cytosol)
   Genes: (peg.229 and peg.3949 and peg.626 and peg.1660 and peg.3810 and peg.3065 and peg.1162 and peg.469 and peg.2343 and peg.2195 and peg.3101 and peg.4486 and peg.2412 and peg.3072) or (peg.229 and peg.3949 and peg.626 and peg.1660 and peg.3810 and peg.3065 and peg.1162 and peg.469 and peg.2343 and peg.2195 and peg.3101 and peg.4094 and peg.2412 and peg.3072) or (peg.229 and peg.3949 and peg.626 and peg.1660 and peg.3810 and peg.3065 and peg.1162 and peg.469 and peg.2343 and peg.2195 and peg.3101 and peg.4486 and peg.3709 and peg.3711 and peg.3712 and peg.3072) or (peg.229 and peg.3949 and peg.626 and peg.1660 and peg.3810 and peg.3065 and peg.1162 and peg.469 and peg.2343 and peg.2195 and peg.3101 and peg.4094 and peg.3709 and peg.3711 and peg.3712 and peg.3072)

3. RNA transcription
   → RNA transcription  (cytosol)
   Genes: peg.3102 and peg.3995 and peg.3996 and peg.1195 and peg.2583 and peg.2495 and peg.3176 and peg.3095 and peg.3714 and peg.3296 and peg.3571

Genes: peg.2933, peg.3328, peg.3329, peg.522, peg.3603, peg.3604, peg.965, peg.3361, peg.628, peg.214, peg.3100, peg.4225, peg.4227, peg.4228, peg.1403, peg.234, peg.3288, peg.1841, peg.3713, peg.1152, peg.929, peg.239, peg.3950, peg.47, peg.2080, peg.3531, peg.3532, peg.1290, peg.1292, peg.1293, peg.1294, peg.1295, peg.3992, peg.3993, peg.3994, peg.2725, peg.2436, peg.2335, peg.4303, peg.3230, peg.3231, peg.3172, peg.44, peg.2582, peg.1849, peg.2585, peg.3189, peg.3190, peg.4335, peg.229, peg.3949, peg.626, peg.1660, peg.3810, peg.3065, peg.1162, peg.469, peg.2343, peg.2195, peg.3101, peg.4486, peg.2412, peg.3072, peg.4094, peg.3709, peg.3711, peg.3712, peg.3102, peg.3995, peg.3996, peg.1195, peg.2583, peg.2495, peg.3176, peg.3095, peg.3714, peg.3296, peg.3571